Cardiolipin Biosynthesis CL(22:5(4Z,7Z,10Z,13Z,16Z)/16:1(9Z)/22:5(7Z,10Z,13Z,16Z,19Z)/18:2(9Z,12Z)) (SMP0029859, PW030736)

Organism: Homo sapiens
Category: Metabolic

Summary:
Cardiolipin (CL) is an important component of the inner mitochondrial membrane where it constitutes about 20% of the total lipid composition. It is essential for the optimal function of numerous enzymes that are involved in mitochondrial energy metabolism. (Wikipedia) Cardiolipin biosynthesis occurs mainly in the mitochondria, but there also exists an alternative synthesis route for CDP-diacylglycerol that takes place in the endoplasmic reticulum. This second route may supplement this pathway. All membrane-localized enzymes are coloured dark green in the image. First, dihydroxyacetone phosphate (or glycerone phosphate) from glycolysis is used by the cytosolic enzyme glycerol-3-phosphate dehydrogenase [NAD(+)] to synthesize sn-glycerol 3-phosphate. Second, the mitochondrial outer membrane enzyme glycerol-3-phosphate acyltransferase esterifies an acyl-group to the sn-1 position of sn-glycerol 3-phosphate to form 1-acyl-sn-glycerol 3-phosphate (lysophosphatidic acid or LPA). Third, the enzyme 1-acyl-sn-glycerol-3-phosphate acyltransferase converts LPA into phosphatidic acid (PA or 1,2-diacyl-sn-glycerol 3-phosphate) by esterifying an acyl-group to the sn-2 position of the glycerol backbone. PA is then transferred to the inner mitochondrial membrane to continue cardiolipin synthesis. Fourth, magnesium-dependent phosphatidate cytidylyltransferase catalyzes the conversion of PA into CDP-diacylglycerol. Fifth, CDP-diacylglycerol--glycerol-3-phosphate 3-phosphatidyltransferase synthesizes phosphatidylglycerophosphate (PGP). Sixth, phosphatidylglycerophosphatase and protein-tyrosine phosphatase dephosphorylates PGP to form phosphatidylglycerol (PG). Last, cardiolipin synthase catalyzes the synthesis of cardiolipin by transferring a phosphatidyl group from a second CDP-diacylglycerol to PG. It requires a divalent metal cation cofactor.

Reactions and transport:
1. NADH + Dihydroxyacetone phosphate + Hydrogen Ion => NAD + Glycerol 3-phosphate; enzyme: Glycerol-3-phosphate dehydrogenase [NAD(+)], cytoplasmic (GPD1)
2. Osbondoyl-CoA + Glycerol 3-phosphate => Coenzyme A + LPA(22:5(4Z,7Z,10Z,13Z,16Z)/0:0); enzyme: Glycerol-3-phosphate acyltransferase 1, mitochondrial (GPAM)
3. LPA(22:5(4Z,7Z,10Z,13Z,16Z)/0:0) + Palmitoleyl-CoA => Coenzyme A + PA(22:5(4Z,7Z,10Z,13Z,16Z)/16:1(9Z)); enzyme: 1-acyl-sn-glycerol-3-phosphate acyltransferase epsilon (AGPAT5)
4. Cytidine triphosphate + PA(22:5(4Z,7Z,10Z,13Z,16Z)/16:1(9Z)) => CDP-DG(22:5(4Z,7Z,10Z,13Z,16Z)/16:1(9Z)) + Pyrophosphate; enzyme: Phosphatidate cytidylyltransferase 2 (CDS2); EC 2.7.7.41
5. CDP-DG(22:5(4Z,7Z,10Z,13Z,16Z)/16:1(9Z)) + Glycerol 3-phosphate => Cytidine monophosphate + PGP(22:5(4Z,7Z,10Z,13Z,16Z)/16:1(9Z)); enzyme: CDP-diacylglycerol--glycerol-3-phosphate 3-phosphatidyltransferase, mitochondrial (PGS1); EC 2.7.8.5
6. Water + PGP(22:5(4Z,7Z,10Z,13Z,16Z)/16:1(9Z)) => PG(22:5(4Z,7Z,10Z,13Z,16Z)/16:1(9Z)) + Phosphate; enzyme: Phosphatidylglycerophosphatase and protein-tyrosine phosphatase 1 (PTPMT1)
7. CDP-DG(22:5(7Z,10Z,13Z,16Z,19Z)/18:2(9Z,12Z)) + PG(22:5(4Z,7Z,10Z,13Z,16Z)/16:1(9Z)) => Cytidine monophosphate + CL(22:5(4Z,7Z,10Z,13Z,16Z)/16:1(9Z)/22:5(7Z,10Z,13Z,16Z,19Z)/18:2(9Z,12Z)); enzyme: Cardiolipin synthase (CRLS1)

Linked pathways:
Glycolysis via Dihydroxyacetone phosphate

Proteins:
Phosphatidate cytidylyltransferase 2 (CDS2, O95674); Cardiolipin synthase (CRLS1, Q9UJA2); CDP-diacylglycerol--glycerol-3-phosphate 3-phosphatidyltransferase, mitochondrial (PGS1, Q32NB8); Glycerol-3-phosphate acyltransferase 1, mitochondrial (GPAM, Q9HCL2); Glycerol-3-phosphate dehydrogenase [NAD(+)], cytoplasmic (GPD1, P21695); Phosphatidylglycerophosphatase and protein-tyrosine phosphatase 1 (PTPMT1, Q8WUK0); 1-acyl-sn-glycerol-3-phosphate acyltransferase epsilon (AGPAT5, Q9NUQ2)

Metabolites:
CDP-DG(22:5(4Z,7Z,10Z,13Z,16Z)/16:1(9Z)); CDP-DG(22:5(7Z,10Z,13Z,16Z,19Z)/18:2(9Z,12Z)); CL(22:5(4Z,7Z,10Z,13Z,16Z)/16:1(9Z)/22:5(7Z,10Z,13Z,16Z,19Z)/18:2(9Z,12Z)); Coenzyme A; Cytidine monophosphate; Cytidine triphosphate; Dihydroxyacetone phosphate; Glycerol 3-phosphate; Hydrogen Ion; LPA(22:5(4Z,7Z,10Z,13Z,16Z)/0:0); NAD; NADH; Osbondoyl-CoA; PA(22:5(4Z,7Z,10Z,13Z,16Z)/16:1(9Z)); PG(22:5(4Z,7Z,10Z,13Z,16Z)/16:1(9Z)); PGP(22:5(4Z,7Z,10Z,13Z,16Z)/16:1(9Z)); Palmitoleyl-CoA; Phosphate; Pyrophosphate; Water

References:
PMID 16678169, PMID 21173190, PMID 22409430, PMID 18238778, PMID 16460752, PMID 24549054, PMID 7772607, PMID 14702039, PMID 17974005